A KEGG organism pathway
Organism: Cryptococcus depauperatus (Eukaryotes > Fungi > Basidiomycetes > Tremellomycetes) (part 2 of 7)
Genes are placed on KEGG's reference pathway by orthology. The organism may not use every step.

[Reaction sequence 11 (genes listed for only part of it)]
Step 5: 2-Polyprenyl-6-methoxyphenol <=> 2-Methoxy-6-all-trans-polyprenyl-1,4-benzoquinol. 2-Polyprenyl-6-methoxyphenol + 2 Reduced [2Fe-2S] ferredoxin + Oxygen + 2 H+ <=> 2-Methoxy-6-all-trans-polyprenyl-1,4-benzoquinol + 2 Oxidized [2Fe-2S] ferredoxin + H2O (R13426, EC 1.14.15.46). Catalysed by 4-hydroxy-3-polyprenylbenzoate 5-hydroxylase / 2-methoxy-6-polyprenylphenol 4-hydroxylase: L203_101612.
Step 6: 2-Methoxy-6-all-trans-polyprenyl-1,4-benzoquinol <=> 5-Methoxy-2-methyl-3-(all-trans-polyprenyl)benzene-1,4-diol. S-Adenosyl-L-methionine + 2-Methoxy-6-all-trans-polyprenyl-1,4-benzoquinol <=> S-Adenosyl-L-homocysteine + 5-Methoxy-2-methyl-3-(all-trans-polyprenyl)benzene-1,4-diol (R09737, EC 2.1.1.201). Catalysed by 2-methoxy-6-polyprenyl-1,4-benzoquinol methylase: L203_103386 (91087597).
Step 7: 5-Methoxy-2-methyl-3-(all-trans-polyprenyl)benzene-1,4-diol => 2-Polyprenyl-3-methyl-6-methoxy-1,4-benzoquinone. Reaction R13456. No gene is listed for this step.
Step 8: 2-Polyprenyl-3-methyl-6-methoxy-1,4-benzoquinone <=> 2-Polyprenyl-3-methyl-5-hydroxy-6-methoxy-1,4-benzoquinone. 2-Polyprenyl-3-methyl-6-methoxy-1,4-benzoquinone + NADH + Oxygen <=> 2-Polyprenyl-3-methyl-5-hydroxy-6-methoxy-1,4-benzoquinone + NAD+ + H2O (R13408, EC 1.14.13.253). Catalysed by 3-demethoxyubiquinone 3-hydroxylase (NADH): L203_103894 (91088104).
Step 9: 2-Polyprenyl-3-methyl-5-hydroxy-6-methoxy-1,4-benzoquinone <=> Ubiquinone. 2-Polyprenyl-3-methyl-5-hydroxy-6-methoxy-1,4-benzoquinone + S-Adenosyl-L-methionine <=> Ubiquinone + S-Adenosyl-L-homocysteine (R08781, EC 2.1.1.64). Catalysed by polyprenyldihydroxybenzoate methyltransferase / 3-demethylubiquinol 3-O-methyltransferase: L203_106241.

[Reaction sequence 12]
Step 1: L-Glutamine <=> Carbamoyl phosphate. 2 ATP + L-Glutamine + HCO3- + H2O <=> 2 ADP + Orthophosphate + L-Glutamate + Carbamoyl phosphate (R00575, EC 6.3.5.5). Catalysed by carbamoyl-phosphate synthase large subunit: L203_104353 (91088563); carbamoyl-phosphate synthase small subunit: L203_103930 (91088140); carbamoyl-phosphate synthase / aspartate carbamoyltransferase: L203_104999 (91089208).
Step 2: Carbamoyl phosphate <=> N-Carbamoyl-L-aspartate. Carbamoyl phosphate + L-Aspartate <=> Orthophosphate + N-Carbamoyl-L-aspartate (R01397, EC 2.1.3.2). Catalysed by carbamoyl-phosphate synthase / aspartate carbamoyltransferase: L203_104999.
Step 3: N-Carbamoyl-L-aspartate <=> (S)-Dihydroorotate. (S)-Dihydroorotate + H2O <=> N-Carbamoyl-L-aspartate (R01993, EC 3.5.2.3). Catalysed by dihydroorotase: L203_104801 (91089010).
Step 4: (S)-Dihydroorotate <=> Orotate. (S)-Dihydroorotate + Quinone <=> Orotate + Hydroquinone (R01868, EC 1.3.5.2). Catalysed by dihydroorotate dehydrogenase: L203_101015 (91085229).
Step 5: Orotate + 5-Phospho-alpha-D-ribose 1-diphosphate <=> Orotidine 5'-phosphate. Orotidine 5'-phosphate + Diphosphate <=> Orotate + 5-Phospho-alpha-D-ribose 1-diphosphate (R01870, EC 2.4.2.10). Catalysed by orotate phosphoribosyltransferase: L203_105213 (91089422).
Step 6: Orotidine 5'-phosphate <=> UMP. Orotidine 5'-phosphate <=> UMP + CO2 (R00965, EC 4.1.1.23). Catalysed by orotidine-5'-phosphate decarboxylase: L203_102611 (91086822).

[Reaction sequence 13]
Step 1: Acetyl-CoA + Oxaloacetate <=> Citrate. Reaction R00351 (L203_103351), as in step 1 of reaction sequence 3.
Step 2: Citrate <=> cis-Aconitate. Reaction R01325 (L203_106066), as in step 2 of reaction sequence 3.
Step 3: cis-Aconitate <=> Isocitrate. Reaction R01900 (L203_106066), as in step 2 of reaction sequence 3.
Step 4: Isocitrate <=> Glyoxylate. Isocitrate <=> Succinate + Glyoxylate (R00479, EC 4.1.3.1). Catalysed by isocitrate/methylisocitrate lyase: L203_101190 (91085404).
Step 5: Acetyl-CoA + Glyoxylate <=> (S)-Malate. (S)-Malate + CoA <=> Acetyl-CoA + H2O + Glyoxylate (R00472, EC 2.3.3.9). Catalysed by malate synthase: L203_102799 (91087010).
Step 6: (S)-Malate <=> Oxaloacetate. Reaction R00342 (L203_101534, L203_105157), as in step 10 of reaction sequence 3.

[Reaction sequence 14]
Step 1: L-Aspartate <=> 4-Phospho-L-aspartate. ATP + L-Aspartate <=> ADP + 4-Phospho-L-aspartate (R00480, EC 2.7.2.4). Catalysed by aspartate kinase: L203_106110 (91090318).
Step 2: 4-Phospho-L-aspartate <=> L-Aspartate 4-semialdehyde. L-Aspartate 4-semialdehyde + Orthophosphate + NADP+ <=> 4-Phospho-L-aspartate + NADPH + H+ (R02291, EC 1.2.1.11). Catalysed by aspartate-semialdehyde dehydrogenase: L203_103507 (91087718).
Step 3: L-Aspartate 4-semialdehyde <=> L-Homoserine. L-Homoserine + NAD+ <=> L-Aspartate 4-semialdehyde + NADH + H+ (R01773, EC 1.1.1.3). Catalysed by homoserine dehydrogenase: L203_104538 (91088748). Alternatively: L-Homoserine + NADP+ <=> L-Aspartate 4-semialdehyde + NADPH + H+ (R01775, EC 1.1.1.3). Catalysed by homoserine dehydrogenase: L203_104538.
Step 4: L-Homoserine <=> O-Phospho-L-homoserine. ATP + L-Homoserine <=> ADP + O-Phospho-L-homoserine (R01771, EC 2.7.1.39). Catalysed by homoserine kinase: L203_100092 (91084308).
Step 5: O-Phospho-L-homoserine <=> L-Threonine. O-Phospho-L-homoserine + H2O <=> L-Threonine + Orthophosphate (R01466, EC 4.2.3.1). Catalysed by threonine synthase: L203_100319 (91084535).

[Reaction sequence 15]
Step 1: UDP <=> dUDP. Reaction R02018 (L203_101077, L203_102551, L203_106189), as in step 7 of reaction sequence 7.
Step 2: dUDP <=> dUTP. Reaction R02331 (L203_102045, L203_104709), as in step 8 of reaction sequence 7.
Step 3: dUTP <=> dUMP. dUTP + H2O <=> dUMP + Diphosphate (R02100, EC 3.6.1.23). Catalysed by dUTP diphosphatase: L203_104270 (91088480).
Step 4: dUMP <=> dTMP. dUMP + 5,10-Methylenetetrahydrofolate <=> Dihydrofolate + dTMP (R02101, EC 2.1.1.45). Catalysed by thymidylate synthase: L203_104609 (91088819).
Step 5: dTMP <=> dTDP. ATP + dTMP <=> ADP + dTDP (R02094, EC 2.7.4.9). Catalysed by dTMP kinase: L203_105525 (91089734).
Step 6: dTDP <=> dTTP. ATP + dTDP <=> ADP + dTTP (R02093, EC 2.7.4.6). Catalysed by nucleoside-diphosphate kinase: L203_102045, L203_104709.

[Reaction sequence 16 (genes listed for only part of it)]
Step 1: Chorismate <=> Anthranilate. Chorismate + Ammonia <=> Anthranilate + Pyruvate + H2O (R00985, EC 4.1.3.27). Catalysed by anthranilate synthase component I: L203_106332 (91090540); anthranilate synthase / indole-3-glycerol phosphate synthase / phosphoribosylanthranilate isomerase: L203_102914 (91087125). Alternatively: Chorismate + L-Glutamine <=> Anthranilate + Pyruvate + L-Glutamate (R00986, EC 4.1.3.27). Catalysed by anthranilate synthase component I: L203_106332; anthranilate synthase / indole-3-glycerol phosphate synthase / phosphoribosylanthranilate isomerase: L203_102914.
Step 2: Anthranilate <=> N-(5-Phospho-D-ribosyl)anthranilate. Reaction R01073. No gene is listed for this step.
Step 3: N-(5-Phospho-D-ribosyl)anthranilate <=> 1-(2-Carboxyphenylamino)-1-deoxy-D-ribulose 5-phosphate (R03509, EC 5.3.1.24). Catalysed by anthranilate synthase / indole-3-glycerol phosphate synthase / phosphoribosylanthranilate isomerase: L203_102914.
Step 4: 1-(2-Carboxyphenylamino)-1-deoxy-D-ribulose 5-phosphate <=> Indoleglycerol phosphate. 1-(2-Carboxyphenylamino)-1-deoxy-D-ribulose 5-phosphate <=> Indoleglycerol phosphate + CO2 + H2O (R03508, EC 4.1.1.48). Catalysed by anthranilate synthase / indole-3-glycerol phosphate synthase / phosphoribosylanthranilate isomerase: L203_102914.
Step 5: Indoleglycerol phosphate <=> L-Tryptophan. L-Serine + Indoleglycerol phosphate <=> L-Tryptophan + D-Glyceraldehyde 3-phosphate + H2O (R02722, EC 4.2.1.20). Catalysed by tryptophan synthase: L203_104964 (91089173).

[Reaction sequence 17]
Step 1: L-Glutamate <=> N-Acetyl-L-glutamate. Acetyl-CoA + L-Glutamate <=> CoA + N-Acetyl-L-glutamate (R00259, EC 2.3.1.1). Catalysed by amino-acid N-acetyltransferase: L203_105504 (91089713); glutamate N-acetyltransferase / amino-acid N-acetyltransferase: L203_100250 (91084466).
Step 2: N-Acetyl-L-glutamate <=> N-Acetyl-L-glutamate 5-phosphate. ATP + N-Acetyl-L-glutamate <=> ADP + N-Acetyl-L-glutamate 5-phosphate (R02649, EC 2.7.2.8). Catalysed by N-acetyl-gamma-glutamyl-phosphate reductase / acetylglutamate kinase: L203_103129 (91087340).
Step 3: N-Acetyl-L-glutamate 5-phosphate <=> N-Acetyl-L-glutamate 5-semialdehyde. N-Acetyl-L-glutamate 5-semialdehyde + Orthophosphate + NADP+ <=> N-Acetyl-L-glutamate 5-phosphate + NADPH + H+ (R03443, EC 1.2.1.38). Catalysed by N-acetyl-gamma-glutamyl-phosphate reductase / acetylglutamate kinase: L203_103129.
Step 4: N-Acetyl-L-glutamate 5-semialdehyde <=> N-Acetylornithine. N-Acetylornithine + 2-Oxoglutarate <=> N-Acetyl-L-glutamate 5-semialdehyde + L-Glutamate (R02283, EC 2.6.1.11). Catalysed by acetylornithine aminotransferase: L203_104998 (91089207).
Step 5: N-Acetylornithine <=> L-Ornithine. N-Acetylornithine + L-Glutamate <=> L-Ornithine + N-Acetyl-L-glutamate (R02282, EC 2.3.1.35). Catalysed by glutamate N-acetyltransferase / amino-acid N-acetyltransferase: L203_100250.

[Reaction sequence 18]
Step 1: IMP <=> Xanthosine 5'-phosphate. IMP + NAD+ + H2O <=> Xanthosine 5'-phosphate + NADH + H+ (R01130, EC 1.1.1.205). Catalysed by IMP dehydrogenase: L203_103696 (91087906).
Step 2: Xanthosine 5'-phosphate <=> GMP. ATP + Xanthosine 5'-phosphate + Ammonia <=> AMP + Diphosphate + GMP (R01230, EC 6.3.5.2). Catalysed by GMP synthase (glutamine-hydrolysing): L203_102518 (91086730). Alternatively: ATP + Xanthosine 5'-phosphate + L-Glutamine + H2O <=> AMP + Diphosphate + GMP + L-Glutamate (R01231, EC 6.3.5.2). Catalysed by GMP synthase (glutamine-hydrolysing): L203_102518.
Step 3: GMP <=> GDP. ATP + GMP <=> ADP + GDP (R00332, EC 2.7.4.8). Catalysed by guanylate kinase: L203_104099 (91088309).
Step 4: GDP <=> GTP. ATP + GDP <=> ADP + GTP (R00330, EC 2.7.4.6). Catalysed by nucleoside-diphosphate kinase: L203_102045, L203_104709.

[Reaction sequence 19]
Step 1: UMP <=> UDP. ATP + UMP <=> ADP + UDP (R00158, EC 2.7.4.14). Catalysed by UMP-CMP kinase: L203_103229 (91087440).
Step 2: UDP <=> UTP. ATP + UDP <=> ADP + UTP (R00156, EC 2.7.4.6). Catalysed by nucleoside-diphosphate kinase: L203_102045, L203_104709.
Step 3: UTP <=> CTP. ATP + UTP + Ammonia <=> ADP + Orthophosphate + CTP (R00571, EC 6.3.4.2). Catalysed by CTP synthase: L203_100638 (91084853). Alternatively: ATP + UTP + L-Glutamine + H2O <=> ADP + Orthophosphate + CTP + L-Glutamate (R00573, EC 6.3.4.2). Catalysed by CTP synthase: L203_100638.
Step 4: CTP <=> CDP. ATP + CDP <=> ADP + CTP (R00570, EC 2.7.4.6). Catalysed by nucleoside-diphosphate kinase: L203_102045, L203_104709.

[Reaction sequence 20]
Step 1: Tetrahydrofolate <=> 5,10-Methylenetetrahydrofolate. 5,10-Methylenetetrahydrofolate + Glycine + H2O <=> Tetrahydrofolate + L-Serine (R00945, EC 2.1.2.1). Catalysed by glycine hydroxymethyltransferase: L203_104695 (91088905).
Step 2: 5,10-Methylenetetrahydrofolate <=> 5,10-Methenyltetrahydrofolate. 5,10-Methylenetetrahydrofolate + NADP+ <=> 5,10-Methenyltetrahydrofolate + NADPH (R01220, EC 1.5.1.5). Catalysed by methylenetetrahydrofolate dehydrogenase (NADP+) / methenyltetrahydrofolate cyclohydrolase / formyltetrahydrofolate synthetase: L203_101434 (91085647). Alternatively: 5,10-Methylenetetrahydrofolate + NAD+ <=> 5,10-Methenyltetrahydrofolate + NADH (R01218, EC 1.5.1.15). Catalysed by methylenetetrahydrofolate dehydrogenase (NAD+): L203_106354 (91090562).
Step 3: 5,10-Methenyltetrahydrofolate <=> 10-Formyltetrahydrofolate. 5,10-Methenyltetrahydrofolate + H2O <=> 10-Formyltetrahydrofolate + H+ (R01655, EC 3.5.4.9). Catalysed by methylenetetrahydrofolate dehydrogenase (NADP+) / methenyltetrahydrofolate cyclohydrolase / formyltetrahydrofolate synthetase: L203_101434.
Step 4: 10-Formyltetrahydrofolate <=> Tetrahydrofolate. Tetrahydrofolate + Formate + ATP <=> ADP + Orthophosphate + 10-Formyltetrahydrofolate (R00943, EC 6.3.4.3). Catalysed by methylenetetrahydrofolate dehydrogenase (NADP+) / methenyltetrahydrofolate cyclohydrolase / formyltetrahydrofolate synthetase: L203_101434.

[Reaction sequence 21]
Step 1: Pimeloyl-[acyl-carrier protein] <=> 8-Amino-7-oxononanoate. Pimeloyl-[acyl-carrier protein] + L-Alanine <=> 8-Amino-7-oxononanoate + Acyl-carrier protein + CO2 (R10124, EC 2.3.1.47). Catalysed by 8-amino-7-oxononanoate synthase: L203_103477 (91087688).
Step 2: New starting compound: Pimeloyl-CoA <=> 8-Amino-7-oxononanoate. Pimeloyl-CoA + L-Alanine <=> 8-Amino-7-oxononanoate + CoA + CO2 (R03210, EC 2.3.1.47). Catalysed by 8-amino-7-oxononanoate synthase: L203_103477.
Step 3: 8-Amino-7-oxononanoate <=> 7,8-Diaminononanoate. S-Adenosyl-L-methionine + 8-Amino-7-oxononanoate <=> S-Adenosyl-4-methylthio-2-oxobutanoate + 7,8-Diaminononanoate (R03231, EC 2.6.1.62). Catalysed by bifunctional dethiobiotin synthetase / spermidine---8-amino-7-oxononanoate transaminase: L203_104228 (91088438).
Step 4: 7,8-Diaminononanoate <=> Dethiobiotin. ATP + 7,8-Diaminononanoate + CO2 <=> ADP + Orthophosphate + Dethiobiotin (R03182, EC 6.3.3.3). Catalysed by bifunctional dethiobiotin synthetase / spermidine---8-amino-7-oxononanoate transaminase: L203_104228.
Step 5: Dethiobiotin <=> Biotin. Dethiobiotin + Sulfur donor + 2 S-Adenosyl-L-methionine + 2 e- + 2 H+ <=> Biotin + 2 L-Methionine + 2 5'-Deoxyadenosine (R01078, EC 2.8.1.6). Catalysed by biotin synthase: L203_106409 (91090617).

[Reaction sequence 22]
Step 1: L-Glutamate <=> 4-Aminobutanoate. L-Glutamate <=> 4-Aminobutanoate + CO2 (R00261, EC 4.1.1.15). Catalysed by glutamate decarboxylase: L203_101154 (91085368).
Step 2: 4-Aminobutanoate <=> Succinate semialdehyde. 4-Aminobutanoate + 2-Oxoglutarate <=> Succinate semialdehyde + L-Glutamate (R01648, EC 2.6.1.19). Catalysed by 4-aminobutyrate aminotransferase: L203_105538 (91089747); 4-aminobutyrate aminotransferase / (S)-3-amino-2-methylpropionate transaminase: L203_102089 (91086301).
Step 3: Succinate semialdehyde <=> Succinate. Succinate semialdehyde + NAD+ + H2O <=> Succinate + NADH + H+ (R00713, EC 1.2.1.16). Catalysed by succinate-semialdehyde dehydrogenase / glutarate-semialdehyde dehydrogenase: L203_100069 (91084285). Alternatively: Succinate semialdehyde + NADP+ + H2O <=> Succinate + NADPH + H+ (R00714, EC 1.2.1.16, 1.2.1.79). Catalysed by succinate-semialdehyde dehydrogenase / glutarate-semialdehyde dehydrogenase: L203_100069.

[Reaction sequence 23]
Step 1: IMP <=> N6-(1,2-Dicarboxyethyl)-AMP. GTP + IMP + L-Aspartate <=> GDP + Orthophosphate + N6-(1,2-Dicarboxyethyl)-AMP (R01135, EC 6.3.4.4). Catalysed by adenylosuccinate synthase: L203_105535 (91089744).
Step 2: N6-(1,2-Dicarboxyethyl)-AMP <=> AMP. N6-(1,2-Dicarboxyethyl)-AMP <=> Fumarate + AMP (R01083, EC 4.3.2.2). Catalysed by adenylosuccinate lyase: L203_105182 (91089391).
Step 3: AMP => ADP. ATP + AMP <=> 2 ADP (R00127, EC 2.7.4.3). Catalysed by adenylate kinase: L203_105326 (91089535); adenylate kinase: L203_105685 (91089894). Alternatively: Nucleoside triphosphate + AMP <=> NDP + ADP (R00333, EC 2.7.4.10). Catalysed by nucleoside-triphosphate--adenylate kinase: L203_102823 (91087034).
Step 4: ADP <=> ATP. ATP + NDP <=> ADP + Nucleoside triphosphate (R00331, EC 2.7.4.6). Catalysed by nucleoside-diphosphate kinase: L203_102045, L203_104709.

[Reaction sequence 24]
Step 1: 2-Oxoglutarate + Acetyl-CoA <=> (R)-2-Hydroxybutane-1,2,4-tricarboxylate. Acetyl-CoA + H2O + 2-Oxoglutarate <=> (R)-2-Hydroxybutane-1,2,4-tricarboxylate + CoA (R00271, EC 2.3.3.14). Catalysed by homocitrate synthase: L203_103893 (91088103).
Step 2: (R)-2-Hydroxybutane-1,2,4-tricarboxylate <=> (Z)-But-1-ene-1,2,4-tricarboxylate. (R)-2-Hydroxybutane-1,2,4-tricarboxylate <=> (Z)-But-1-ene-1,2,4-tricarboxylate + H2O (R03444, EC 4.2.1.-). Catalysed by homoaconitase: L203_105866 (91090075).
Step 3: (Z)-But-1-ene-1,2,4-tricarboxylate <=> Homoisocitrate. Homoisocitrate <=> (Z)-But-1-ene-1,2,4-tricarboxylate + H2O (R04371, EC 4.2.1.36). Catalysed by homoaconitate hydratase: L203_104485 (91088695).
Step 4: Homoisocitrate <=> 2-Oxoadipate. Homoisocitrate + NAD+ <=> 2-Oxoadipate + CO2 + NADH + H+ (R01934, EC 1.1.1.87). Catalysed by homoisocitrate dehydrogenase: L203_100261 (91084477).

[Reaction sequence 25]
Step 1: Sulfate <=> Adenylyl sulfate. ATP + Sulfate <=> Diphosphate + Adenylyl sulfate (R00529, EC 2.7.7.4). Catalysed by sulfate adenylyltransferase: L203_101610 (91085823).
Step 2: Adenylyl sulfate <=> 3'-Phosphoadenylyl sulfate. ATP + Adenylyl sulfate <=> ADP + 3'-Phosphoadenylyl sulfate (R00509, EC 2.7.1.25). Catalysed by adenylylsulfate kinase: L203_101072 (91085286).
Step 3: 3'-Phosphoadenylyl sulfate <=> Sulfite. Thioredoxin + 3'-Phosphoadenylyl sulfate <=> Thioredoxin disulfide + Sulfite + Adenosine 3',5'-bisphosphate (R02021, EC 1.8.4.8). Catalysed by phosphoadenosine phosphosulfate reductase: L203_101884 (91086096).
Step 4: Sulfite <=> Hydrogen sulfide. Hydrogen sulfide + 3 NADP+ + 3 H2O <=> Sulfite + 3 NADPH + 3 H+ (R00858, EC 1.8.1.2). Catalysed by sulfite reductase (NADPH) flavoprotein alpha-component: L203_105198 (91089407); sulfite reductase (NADPH) hemoprotein beta-component: L203_102710 (91086921).

[Reaction sequence 26]
Step 1: Glycine + Lipoylprotein <=> [Protein]-S8-aminomethyldihydrolipoyllysine + CO2 (R03425, EC 1.4.4.2). Catalysed by glycine cleavage system P protein (glycine dehydrogenase): L203_100913 (91085127).
Step 2: [Protein]-S8-aminomethyldihydrolipoyllysine + Tetrahydrofolate <=> Dihydrolipoylprotein + 5,10-Methylenetetrahydrofolate + Ammonia (R04125, EC 2.1.2.10). Catalysed by glycine cleavage system T protein (aminomethyltransferase): L203_105493 (91089702).
Step 3: Dihydrolipoylprotein <=> Lipoylprotein. Dihydrolipoylprotein + NAD+ <=> Lipoylprotein + NADH + H+ (R03815, EC 1.8.1.4). Catalysed by dihydrolipoyl dehydrogenase: L203_103905.
Step 4: From the substrate of step 2: Glycine + Tetrahydrofolate <=> Ammonia + 5,10-Methylenetetrahydrofolate. Glycine + Tetrahydrofolate + NAD+ <=> 5,10-Methylenetetrahydrofolate + Ammonia + CO2 + NADH + H+ (R01221, EC 1.4.1.27). Catalysed by glycine cleavage system P protein (glycine dehydrogenase): L203_100913; dihydrolipoyl dehydrogenase: L203_103905; glycine cleavage system T protein (aminomethyltransferase): L203_105493; glycine cleavage system H protein: L203_106058 (91090266).

[Reaction sequence 27]
Step 1: 3-Methyl-2-oxobutanoic acid + Acetyl-CoA <=> alpha-Isopropylmalate. alpha-Isopropylmalate + CoA <=> Acetyl-CoA + 3-Methyl-2-oxobutanoic acid + H2O (R01213, EC 2.3.3.13). Catalysed by 2-isopropylmalate synthase: L203_105757 (91089966).
Step 2: alpha-Isopropylmalate => (2R,3S)-3-Isopropylmalate. alpha-Isopropylmalate <=> 2-Isopropylmaleate + H2O (R03968, EC 4.2.1.33). Catalysed by 3-isopropylmalate dehydratase: L203_103476 (91087687). Then: (2R,3S)-3-Isopropylmalate <=> 2-Isopropylmaleate + H2O (R04001, EC 4.2.1.33). Catalysed by 3-isopropylmalate dehydratase: L203_103476.
Step 3: (2R,3S)-3-Isopropylmalate <=> 4-Methyl-2-oxopentanoate. (2R,3S)-3-Isopropylmalate + NAD+ <=> (2S)-2-Isopropyl-3-oxosuccinate + NADH + H+ (R04426, EC 1.1.1.85). Catalysed by 3-isopropylmalate dehydrogenase: L203_103703 (91087913). Then: 4-Methyl-2-oxopentanoate + CO2 <=> (2S)-2-Isopropyl-3-oxosuccinate (R01652). Non-enzymatic.

[Reaction sequence 28]
Step 1: Acetyl-CoA <=> Malonyl-CoA. ATP + Acetyl-CoA + HCO3- <=> ADP + Orthophosphate + Malonyl-CoA (R00742, EC 6.4.1.2). Catalysed by acetyl-CoA carboxylase / biotin carboxylase 1: L203_103076 (91087287).
Step 2: Malonyl-CoA <=> Malonyl-[acyl-carrier protein]. Malonyl-CoA + Acyl-carrier protein <=> CoA + Malonyl-[acyl-carrier protein] (R01626, EC 2.3.1.86). Catalysed by fatty acid synthase subunit beta, fungi type: L203_105425.
Step 3: From the substrate of step 1: Acetyl-CoA <=> Acetyl-[acyl-carrier protein]. Acetyl-CoA + Acyl-carrier protein <=> CoA + Acetyl-[acyl-carrier protein] (R01624, EC 2.3.1.86). Catalysed by fatty acid synthase subunit beta, fungi type: L203_105425.
Step 4: Acetyl-[acyl-carrier protein] + Malonyl-[acyl-carrier protein] <=> Acetoacetyl-[acp]. Reaction R04355 (L203_105426), as in step 1 of reaction sequence 1.

[Reaction sequence 29]
Step 1: Palmitoyl-CoA + L-Serine <=> 3-Dehydrosphinganine. Palmitoyl-CoA + L-Serine <=> 3-Dehydrosphinganine + CoA + CO2 (R01281, EC 2.3.1.50). Catalysed by serine palmitoyltransferase: L203_104784 (91088994), L203_105972 (91090180).
Step 2: 3-Dehydrosphinganine <=> Sphinganine. Sphinganine + NADP+ <=> 3-Dehydrosphinganine + NADPH + H+ (R02978, EC 1.1.1.102). Catalysed by 3-dehydrosphinganine reductase: L203_101249 (91085463).
Step 3: Sphinganine <=> Dihydroceramide. Acyl-CoA + Sphinganine <=> CoA + Dihydroceramide (R06517, EC 2.3.1.297). Catalysed by very-long-chain ceramide synthase: L203_104202 (91088412), L203_105416 (91089625), L203_105417 (91089626).
Step 4: Dihydroceramide <=> N-Acylsphingosine. Dihydroceramide + 2 Ferrocytochrome b5 + Oxygen + 2 H+ <=> N-Acylsphingosine + 2 Ferricytochrome b5 + 2 H2O (R06519, EC 1.14.19.17). Catalysed by sphingolipid 4-desaturase/C4-monooxygenase: L203_104954 (91089163).

[Reaction sequence 30]
Step 1: D-Fructose 6-phosphate <=> D-Glucosamine 6-phosphate. L-Glutamine + D-Fructose 6-phosphate <=> L-Glutamate + D-Glucosamine 6-phosphate (R00768, EC 2.6.1.16). Catalysed by glutamine---fructose-6-phosphate transaminase (isomerizing): L203_100164 (91084380).
Step 2: D-Glucosamine 6-phosphate <=> N-Acetyl-D-glucosamine 6-phosphate. Acetyl-CoA + D-Glucosamine 6-phosphate <=> CoA + N-Acetyl-D-glucosamine 6-phosphate (R02058, EC 2.3.1.4). Catalysed by glucosamine-phosphate N-acetyltransferase: L203_102946 (91087157).
Step 3: N-Acetyl-D-glucosamine 6-phosphate <=> N-Acetyl-alpha-D-glucosamine 1-phosphate (R08193, EC 5.4.2.3). Catalysed by phosphoacetylglucosamine mutase: L203_102156 (91086368).
Step 4: N-Acetyl-alpha-D-glucosamine 1-phosphate <=> UDP-N-acetyl-alpha-D-glucosamine. UTP + N-Acetyl-alpha-D-glucosamine 1-phosphate <=> Diphosphate + UDP-N-acetyl-alpha-D-glucosamine (R00416, EC 2.7.7.23). Catalysed by UDP-N-acetylglucosamine/UDP-N-acetylgalactosamine diphosphorylase: L203_103031 (91087242).

[Reaction sequence 31]
Step 1: L-Ornithine <=> L-Glutamate 5-semialdehyde. L-Ornithine + 2-Oxoglutarate <=> L-Glutamate 5-semialdehyde + L-Glutamate (R00667, EC 2.6.1.13). Catalysed by ornithine--oxo-acid transaminase: L203_103803 (91088013).
Step 2: L-Glutamate 5-semialdehyde <=> (S)-1-Pyrroline-5-carboxylate. L-Glutamate 5-semialdehyde <=> (S)-1-Pyrroline-5-carboxylate + H2O (R03314). Non-enzymatic.
Step 3: (S)-1-Pyrroline-5-carboxylate <=> L-Proline. L-Proline + NAD+ <=> (S)-1-Pyrroline-5-carboxylate + NADH + H+ (R01248, EC 1.5.1.2). Catalysed by pyrroline-5-carboxylate reductase: L203_104779 (91088989). Alternatively: L-Proline + NADP+ <=> (S)-1-Pyrroline-5-carboxylate + NADPH + H+ (R01251, EC 1.5.1.2). Catalysed by pyrroline-5-carboxylate reductase: L203_104779.
Step 4: L-Proline <=> (S)-1-Pyrroline-5-carboxylate. L-Proline + Quinone <=> (S)-1-Pyrroline-5-carboxylate + Hydroquinone (R01253, EC 1.5.5.2). Catalysed by proline dehydrogenase: L203_105385 (91089594).

[Reaction sequence 32]
Step 1: Dimethylallyl diphosphate + Isopentenyl diphosphate <=> Geranyl diphosphate. Dimethylallyl diphosphate + Isopentenyl diphosphate <=> Diphosphate + Geranyl diphosphate (R01658, EC 2.5.1.1). Catalysed by farnesyl diphosphate synthase: L203_105412 (91089621); geranylgeranyl diphosphate synthase, type III: L203_102827 (91087038).
Step 2: Geranyl diphosphate + Isopentenyl diphosphate <=> trans,trans-Farnesyl diphosphate. Geranyl diphosphate + Isopentenyl diphosphate <=> Diphosphate + trans,trans-Farnesyl diphosphate (R02003, EC 2.5.1.10). Catalysed by farnesyl diphosphate synthase: L203_105412; geranylgeranyl diphosphate synthase, type III: L203_102827.
Step 3: trans,trans-Farnesyl diphosphate + Isopentenyl diphosphate <=> Geranylgeranyl diphosphate. trans,trans-Farnesyl diphosphate + Isopentenyl diphosphate <=> Diphosphate + Geranylgeranyl diphosphate (R02061, EC 2.5.1.29). Catalysed by geranylgeranyl diphosphate synthase, type III: L203_102827.

[Reaction sequence 33]
Step 1: L-Glutamate <=> L-Glutamyl 5-phosphate. ATP + L-Glutamate <=> ADP + L-Glutamyl 5-phosphate (R00239, EC 2.7.2.11). Catalysed by glutamate 5-kinase: L203_102312 (91086524).
Step 2: L-Glutamyl 5-phosphate <=> L-Glutamate 5-semialdehyde. L-Glutamate 5-semialdehyde + Orthophosphate + NADP+ <=> L-Glutamyl 5-phosphate + NADPH + H+ (R03313, EC 1.2.1.41). Catalysed by glutamate-5-semialdehyde dehydrogenase: L203_102671 (91086882).
Step 3: L-Glutamate 5-semialdehyde <=> (S)-1-Pyrroline-5-carboxylate. L-Glutamate 5-semialdehyde <=> (S)-1-Pyrroline-5-carboxylate + H2O (R03314). Non-enzymatic.
Step 4: (S)-1-Pyrroline-5-carboxylate <=> L-Proline. Reaction R01251 (L203_104779), as in step 3 of reaction sequence 31.

[Reaction sequence 34]
Step 1: Triacylglycerol <=> 1,2-Diacyl-sn-glycerol. Triacylglycerol + H2O <=> 1,2-Diacyl-sn-glycerol + Fatty acid (R02250, EC 3.1.1.3). Catalysed by triacylglycerol lipase: L203_102049 (91086261), L203_105745 (91089954); lipase ATG15: L203_100920 (91085134).
Step 2: 1,2-Diacyl-sn-glycerol <=> 1-Acylglycerol. 1,2-Diacyl-sn-glycerol + H2O <=> 1-Acylglycerol + Fatty acid (R02687, EC 3.1.1.3). Catalysed by triacylglycerol lipase: L203_102049, L203_105745; lipase ATG15: L203_100920.
Step 3: 1-Acylglycerol <=> Glycerol. 1-Acylglycerol + H2O <=> Glycerol + Fatty acid (R01351, EC 3.1.1.23). Catalysed by acylglycerol lipase: L203_100480 (91084696), L203_104958 (91089167).

[Reaction sequence 35]
Step 1: alpha-D-Glucose <=> alpha-D-Glucose 6-phosphate. Reaction R01786 (L203_100467, L203_102427), as in step 1 of reaction sequence 6.
Step 2: alpha-D-Glucose 6-phosphate <=> D-Glucose 1-phosphate. D-Glucose 1-phosphate <=> alpha-D-Glucose 6-phosphate (R00959, EC 5.4.2.2). Catalysed by phosphoglucomutase: L203_106054 (91090262).
Step 3: D-Glucose 1-phosphate <=> UDP-glucose. UTP + D-Glucose 1-phosphate <=> Diphosphate + UDP-glucose (R00289, EC 2.7.7.9). Catalysed by UTP--glucose-1-phosphate uridylyltransferase: L203_105578 (91089787).

[Reaction sequence 36]
Step 1: Phosphatidylethanolamine <=> Phosphatidyl-N-methylethanolamine. S-Adenosyl-L-methionine + Phosphatidylethanolamine <=> S-Adenosyl-L-homocysteine + Phosphatidyl-N-methylethanolamine (R02056, EC 2.1.1.17). Catalysed by phosphatidylethanolamine/phosphatidyl-N-methylethanolamine N-methyltransferase: L203_103858 (91088068); phosphatidylethanolamine N-methyltransferase: L203_105271 (91089480).
Step 2: Phosphatidyl-N-methylethanolamine <=> Phosphatidyl-N-dimethylethanolamine. S-Adenosyl-L-methionine + Phosphatidyl-N-methylethanolamine <=> S-Adenosyl-L-homocysteine + Phosphatidyl-N-dimethylethanolamine (R03424, EC 2.1.1.71). Catalysed by phosphatidylethanolamine/phosphatidyl-N-methylethanolamine N-methyltransferase: L203_103858.
Step 3: Phosphatidyl-N-dimethylethanolamine <=> Phosphatidylcholine. S-Adenosyl-L-methionine + Phosphatidyl-N-dimethylethanolamine <=> S-Adenosyl-L-homocysteine + Phosphatidylcholine (R01320, EC 2.1.1.71). Catalysed by phosphatidylethanolamine/phosphatidyl-N-methylethanolamine N-methyltransferase: L203_103858.

[Reaction sequence 37]
Step 1: Phosphatidate <=> CDP-diacylglycerol. CTP + Phosphatidate <=> Diphosphate + CDP-diacylglycerol (R01799, EC 2.7.7.41). Catalysed by phosphatidate cytidylyltransferase: L203_103933 (91088143).
Step 2: CDP-diacylglycerol <=> Phosphatidylserine. CDP-diacylglycerol + L-Serine <=> CMP + Phosphatidylserine (R01800, EC 2.7.8.8). Catalysed by CDP-diacylglycerol---serine O-phosphatidyltransferase: L203_105954 (91090162).
Step 3: Phosphatidylserine <=> Phosphatidylethanolamine. Phosphatidylserine <=> Phosphatidylethanolamine + CO2 (R02055, EC 4.1.1.65). Catalysed by phosphatidylserine decarboxylase: L203_101472 (91085685), L203_104107 (91088317), L203_104519 (91088729).

[Reaction sequence 38]
Step 1: Carbamoyl phosphate + L-Ornithine <=> L-Citrulline. Carbamoyl phosphate + L-Ornithine <=> Orthophosphate + L-Citrulline (R01398, EC 2.1.3.3). Catalysed by ornithine carbamoyltransferase: L203_105489 (91089698).
Step 2: L-Citrulline + L-Aspartate <=> N-(L-Arginino)succinate. ATP + L-Citrulline + L-Aspartate <=> AMP + Diphosphate + N-(L-Arginino)succinate (R01954, EC 6.3.4.5). Catalysed by argininosuccinate synthase: L203_103929 (91088139).
Step 3: N-(L-Arginino)succinate <=> L-Arginine + Fumarate. N-(L-Arginino)succinate <=> Fumarate + L-Arginine (R01086, EC 4.3.2.1). Catalysed by argininosuccinate lyase: L203_105503 (91089712).

[Reaction sequence 39 (genes listed for only part of it)]
Step 1: D-Glucose 1-phosphate <=> UDP-glucose. Reaction R00289 (L203_105578), as in step 3 of reaction sequence 35.
Step 2: UDP-glucose <=> Amylose. UDP-glucose + Amylose <=> UDP + Amylose (R00292, EC 2.4.1.11). Catalysed by glycogen synthase: L203_104684 (91088894); glycogenin: L203_101197 (91085411).
Step 3: From the substrate of step 1: D-Glucose 1-phosphate <=> ADP-glucose. Reaction R00948. No gene is listed for this step.
Step 4: ADP-glucose <=> Amylose. Reaction R02421. No gene is listed for this step.
Step 5: Amylose <=> Starch (R02110, EC 2.4.1.18). Catalysed by 1,4-alpha-glucan branching enzyme: L203_103648 (91087858).

[Reaction sequence 40]
Step 1: D-Mannose <=> D-Mannose 6-phosphate. ATP + D-Mannose <=> ADP + D-Mannose 6-phosphate (R01326, EC 2.7.1.1). Catalysed by hexokinase: L203_100467, L203_102427.
Step 2: D-Mannose 6-phosphate <=> D-Mannose 1-phosphate (R01818, EC 5.4.2.8). Catalysed by phosphomannomutase: L203_102320 (91086532).
Step 3: D-Mannose 1-phosphate <=> GDP-mannose. GTP + D-Mannose 1-phosphate <=> Diphosphate + GDP-mannose (R00885, EC 2.7.7.13). Catalysed by mannose-1-phosphate guanylyltransferase: L203_105042 (91089251).

[Reaction sequence 41]
Step 1: L-Arginine <=> L-Ornithine. L-Arginine + H2O <=> L-Ornithine + Urea (R00551, EC 3.5.3.1). Catalysed by arginase: L203_101318 (91085531).
Step 2: L-Ornithine <=> Putrescine. L-Ornithine <=> Putrescine + CO2 (R00670, EC 4.1.1.17). Catalysed by ornithine decarboxylase: L203_105546 (91089755).

[Reaction sequence 42]
Step 1: L-Serine + L-Homocysteine <=> L-Cystathionine. L-Serine + L-Homocysteine <=> L-Cystathionine + H2O (R01290, EC 4.2.1.22). Catalysed by cystathionine beta-synthase: L203_104931 (91089140).
Step 2: L-Cystathionine <=> L-Cysteine. L-Cystathionine + H2O <=> L-Cysteine + Ammonia + 2-Oxobutanoate (R01001, EC 4.4.1.1). Catalysed by cystathionine gamma-lyase: L203_105106 (91089315).

[Reaction sequence 43]
Step 1: Sphingosine <=> Sphingosine 1-phosphate. Sphingosine + ATP <=> Sphingosine 1-phosphate + ADP (R01926, EC 2.7.1.91). Catalysed by sphingosine kinase: L203_100166 (91084382).
Step 2: Sphingosine 1-phosphate <=> Ethanolamine phosphate. Sphingosine 1-phosphate <=> Ethanolamine phosphate + Hexadecenal (R06516, EC 4.1.2.27). Catalysed by sphinganine-1-phosphate aldolase: L203_102309 (91086521).

[Reaction sequence 44]
Step 1: Starch <=> D-Glucose 1-phosphate. Starch + Orthophosphate <=> Amylose + D-Glucose 1-phosphate (R02111, EC 2.4.1.1). Catalysed by glycogen phosphorylase: L203_106342 (91090550); glycogen debranching enzyme: L203_106314 (91090522).
Step 2: D-Glucose 1-phosphate <=> D-Glucose 6-phosphate (R08639, EC 5.4.2.2). Catalysed by phosphoglucomutase: L203_106054.

[Reaction sequence 45]
Step 1: Octanoyl-[acp] <=> [Glycine cleavage system H]-N6-octanoyl-L-lysine. Octanoyl-[acp] + Glycine cleavage system H <=> [Glycine cleavage system H]-N6-octanoyl-L-lysine + Acyl-carrier protein (R12428, EC 2.3.1.181). Catalysed by lipoyl(octanoyl) transferase 2: L203_101334 (91085547).
Step 2: [Glycine cleavage system H]-N6-octanoyl-L-lysine <=> Dihydrolipoylprotein. [Glycine cleavage system H]-N6-octanoyl-L-lysine + [Fe-S] cluster scaffold protein carrying a [4Fe-4S]2+ cluster + 2 S-Adenosyl-L-methionine + 2 Reduced [2Fe-2S] ferredoxin + 8 H+ <=> Dihydrolipoylprotein + [Fe-S] cluster scaffold protein + 2 Hydrogen sulfide + 4 Fe2+ + 2 L-Methionine + 2 5'-Deoxyadenosine + 2 Oxidized [2Fe-2S] ferredoxin (R12424, EC 2.8.1.8). Catalysed by lipoyl synthase: L203_102745 (91086956).

[Reaction sequence 46 (genes listed for only part of it)]
Step 1: trans,trans-Farnesyl diphosphate <=> Presqualene diphosphate. 2 trans,trans-Farnesyl diphosphate <=> Diphosphate + Presqualene diphosphate (R00702, EC 2.5.1.21). Catalysed by farnesyl-diphosphate farnesyltransferase: L203_100765 (91084979).
Step 2: Presqualene diphosphate <=> Squalene. Presqualene diphosphate + NADPH + H+ <=> Diphosphate + Squalene + NADP+ (R02872, EC 2.5.1.21). Catalysed by farnesyl-diphosphate farnesyltransferase: L203_100765.
Step 3: Squalene <=> (S)-2,3-Epoxysqualene. Reaction R02874. No gene is listed for this step.
Step 4: (S)-2,3-Epoxysqualene <=> Lanosterol (R03199, EC 5.4.99.7). Catalysed by lanosterol synthase: L203_101664 (91085877).
Step 5: Lanosterol <=> 4,4-Dimethyl-5alpha-cholesta-8,14,24-trien-3beta-ol. Lanosterol + 3 [Reduced NADPH---hemoprotein reductase] + 3 Oxygen <=> 4,4-Dimethyl-5alpha-cholesta-8,14,24-trien-3beta-ol + Formate + 3 [Oxidized NADPH---hemoprotein reductase] + 4 H2O (R05640, EC 1.14.14.154). Catalysed by sterol 14alpha-demethylase: L203_103357 (91087568).
Step 6: 4,4-Dimethyl-5alpha-cholesta-8,14,24-trien-3beta-ol <=> 14-Demethyllanosterol. 14-Demethyllanosterol + NADP+ <=> 4,4-Dimethyl-5alpha-cholesta-8,14,24-trien-3beta-ol + NADPH + H+ (R05639, EC 1.3.1.70). Catalysed by Delta14-sterol reductase: L203_103328 (91087539).

The pathway described above: Metabolic pathways - Cryptococcus depauperatus
KEGG pathway cdep01100
